One subsystem of LPlantarum (Anna-cell/mimeco), a genome-scale metabolic model of an organism or community that the file does not name: 3 reactions and 17 genes.

1. ATP phosphohydrolase (protein-secreting), EC 7.1.2.2, 3.6.3.14
   H2O + ATP => Phosphate + H+ + ADP  (cytosol)
   Genes: (WP_003641441.1 and WP_003641443.1) or WP_003641002.1 or WP_003641003.1 or WP_003641775.1 or WP_003641894.1 or WP_003641921.1 or WP_003643214.1 or WP_003646029.1

2. ABC-type manganese permease complex, EC 3.6.3.35, 3.A.1.15.-, 7.2.2.c
   H2O [cytosol] + ATP [cytosol] + Mn2+ [extracellular space] => Phosphate [cytosol] + H+ [cytosol] + ADP [cytosol] + Mn2+ [cytosol]
   Genes: WP_003641236.1 or WP_003642253.1 or WP_013355427.1 or WP_016511596.1 or WP_022637982.1 or WP_022638287.1 or WP_022638661.1

3. ATP phosphohydrolase (molybdate-importing), EC 3.6.3.29, 3.A.1.8.-
   H2O [cytosol] + ATP [cytosol] + Molybdate [extracellular space] => Phosphate [cytosol] + H+ [cytosol] + ADP [cytosol] + Molybdate [cytosol]
   Genes: WP_003641775.1 or WP_003642350.1

Subsystem: molybdenum cofactor biosynthesis